Transport, Outer Membrane Porin in Actinomyces neuii subsp neuii DSM 8576
Subsystem of EMBL GEMs Actinomyces neuii subsp neuii DSM 8576, a genome-scale metabolic model of Actinomyces neuii subsp neuii DSM 8576. It holds 39 reactions.
The model file names no subsystems; reactions are grouped by the subsystem or pathway that their identifiers have in BiGG, VMH, KEGG or MetaCyc, so a group may be only a fragment of its pathway.

reaction | equation | compartment | EC | gene rule | PMID
4PEPTtex: LalaDgluMdapDala (pentapeptide) transport via diffusion (extracellular to periplasm) | L-alanine-D-glutamate-meso-2,6-diaminoheptanedioate-D-alanine [extracellular space] ⇌ L-alanine-D-glutamate-meso-2,6-diaminoheptanedioate-D-alanine [periplasm] | several | - | - | -
ACGAtex: N-Acetyl-D-glucosamine transport via diffusion (extracellular to periplasm) | N-Acetyl-D-glucosamine [extracellular space] ⇌ N-Acetyl-D-glucosamine [periplasm] | several | - | - | -
ADEtex: Adenine transport via diffusion (extracellular to periplasm) | Adenine [extracellular space] ⇌ Adenine [periplasm] | several | - | - | -
ALAtex: L-alanine transport via diffusion (extracellular to periplasm) | L-Alanine [extracellular space] ⇌ L-Alanine [periplasm] | several | - | - | -
ANHGMtex: GlcNAc-anhMurNAc transport via diffusion (extracellular to periplasm) | N-Acetyl-D-glucosamine(anhydrous)N-Acetylmuramic acid [extracellular space] ⇌ N-Acetyl-D-glucosamine(anhydrous)N-Acetylmuramic acid [periplasm] | several | - | - | -
ASPtex: L-aspartate transport via diffusion (extracellular to periplasm) | L-Aspartate [extracellular space] ⇌ L-Aspartate [periplasm] | several | - | - | -
BALAtex: Beta-alanine transport via diffusion (extracellular to periplasm) | Beta-Alanine [extracellular space] ⇌ Beta-Alanine [periplasm] | several | - | - | -
CA2tex: Calcium (Ca+2) transport via diffusion (extracellular to periplasm) | Calcium [extracellular space] ⇌ Calcium [periplasm] | several | 3.6.3.8 | - | -
CHLtex: Choline transport via diffusion (extracellular to periplasm) | Choline [extracellular space] ⇌ Choline [periplasm] | several | - | - | -
CLtex: Chloride (Cl-1) transport via diffusion (extracellular to periplasm) | Chloride [extracellular space] ⇌ Chloride [periplasm] | several | - | - | -
DCAtex: Decanoate transport via diffusion (extracellular to periplasm) | Decanoate (n-C10:0) [extracellular space] ⇌ Decanoate (n-C10:0) [periplasm] | several | - | - | -
D_LACtex: D-lactate transport via diffusion (extracellular to periplasm) | D-Lactate [extracellular space] ⇌ D-Lactate [periplasm] | several | - | - | -
DRIBtex: Deoxyribose transport via diffusion extracellular to periplasm | Deoxyribose [extracellular space] ⇌ Deoxyribose [periplasm] | several | - | - | -
DSERtex: D-serine transport via diffusion (extracellular to periplasm) | D-Serine [extracellular space] ⇌ D-Serine [periplasm] | several | - | - | -
F6Ptex: Fructose 6-phosphate transport via diffusion (extracellular to periplasm) | D-Fructose 6-phosphate [extracellular space] ⇌ D-Fructose 6-phosphate [periplasm] | several | - | - | -
FRUtex: D-fructose transport via diffusion (extracellular to periplasm) | D-Fructose [extracellular space] ⇌ D-Fructose [periplasm] | several | - | - | -
FUCtex: L-fucose transport via diffusion (extracellular to periplasm) | L-Fucose [extracellular space] ⇌ L-Fucose [periplasm] | several | - | - | -
G6Ptex: Glucose 6-phosphate transport via diffusion (extracellular to periplasm) | D-Glucose 6-phosphate [extracellular space] ⇌ D-Glucose 6-phosphate [periplasm] | several | - | - | -
GAMAN6Ptex: D-glucosamine 6-phosphate transport via diffusion (extracellular to periplasm) | D-Glucosamine 6-phosphate [extracellular space] ⇌ D-Glucosamine 6-phosphate [periplasm] | several | - | - | -
GLCNtex: D-gluconate transport via diffusion (extracellular to periplasm) | D-Gluconate [extracellular space] ⇌ D-Gluconate [periplasm] | several | - | - | -
GLNtex: L-glutamine transport via diffusion (extracellular to periplasm) | L-Glutamine [extracellular space] ⇌ L-Glutamine [periplasm] | several | - | - | -
GLYBtex: Glycine betaine transport via diffusion (extracellular to periplasm) | Glycine betaine [extracellular space] ⇌ Glycine betaine [periplasm] | several | - | - | -
GLYtex: Glycine transport via diffusion (extracellular to periplasm) | Glycine [extracellular space] ⇌ Glycine [periplasm] | several | - | - | -
H2Otex: H2O transport via diffusion (extracellular to periplasm) | H2O [extracellular space] ⇌ H2O [periplasm] | several | - | none (spontaneous) | -
HXAtex: Hexanoate transport via diffusion (extracellular to periplasm) | Hexanoate (n-C6:0) [extracellular space] ⇌ Hexanoate (n-C6:0) [periplasm] | several | - | - | -
Ktex: Potassium transport via diffusion (extracellular to periplasm) | Potassium [extracellular space] ⇌ Potassium [periplasm] | several | - | - | -
L_LACtex: L-lactate transport via diffusion (extracellular to periplasm) | L-Lactate [extracellular space] ⇌ L-Lactate [periplasm] | several | - | - | -
LYStex: L-lysine transport via diffusion (extracellular to periplasm) | L-Lysine [extracellular space] ⇌ L-Lysine [periplasm] | several | - | - | -
MAN6Ptex: Mannose 6-phosphate transport via diffusion (extracellular to periplasm) | D-Mannose 6-phosphate [extracellular space] ⇌ D-Mannose 6-phosphate [periplasm] | several | - | - | -
NH4tex: Ammonia transport via diffusion (extracellular to periplasm) | Ammonium [extracellular space] ⇌ Ammonium [periplasm] | several | - | none (spontaneous) | -
NO3tex: Nitrate transport via diffusion (extracellular to periplasm) | Nitrate [extracellular space] ⇌ Nitrate [periplasm] | several | - | - | -
OCTAtex: Octanoate transport via diffusion (extracellular to periplasm) | Octanoate (n-C8:0) [extracellular space] ⇌ Octanoate (n-C8:0) [periplasm] | several | - | - | -
ORNtex: Ornithine transport via diffusion (extracellular to periplasm) | Ornithine [extracellular space] ⇌ Ornithine [periplasm] | several | - | - | -
PHEtex: L-phenylalanine transport via diffusion (extracellular to periplasm) | L-Phenylalanine [extracellular space] ⇌ L-Phenylalanine [periplasm] | several | - | - | -
PPTtex: Phosphonate transport via diffusion (extracellular to periplasm) | Phosphonate [extracellular space] ⇌ Phosphonate [periplasm] | several | - | - | -
TRPtex: L-tryptophan transport via diffusion (extracellular to periplasm) | L-Tryptophan [extracellular space] ⇌ L-Tryptophan [periplasm] | several | - | - | -
UMPtex: UMP transport via diffusion (extracellular to periplasm) | UMP [extracellular space] ⇌ UMP [periplasm] | several | - | - | -
URAtex: Uracil transport via diffusion (extracellular to periplasm) | Uracil [extracellular space] ⇌ Uracil [periplasm] | several | - | - | -
Zn2tex: Zinc (Zn+2) transport via diffusion (extracellular to periplasm) | Zinc [extracellular space] ⇌ Zinc [periplasm] | several | - | - | -